# Cardiolipin Biosynthesis CL(18:1(11Z)/16:0/22:5(4Z,7Z,10Z,13Z,16Z)/22:5(4Z,7Z,10Z,13Z,16Z)) (SMP0028447, PW029324)

Organism: Homo sapiens
Category: Metabolite Pathway / Metabolic

## Description
Cardiolipin (CL) is an important component of the inner mitochondrial membrane where it constitutes about 20% of the total lipid composition. It is essential for the optimal function of numerous enzymes that are involved in mitochondrial energy metabolism. (Wikipedia) Cardiolipin biosynthesis occurs mainly in the mitochondria, but there also exists an alternative synthesis route for CDP-diacylglycerol that takes place in the endoplasmic reticulum. This second route may supplement this pathway. All membrane-localized enzymes are coloured dark green in the image. First, dihydroxyacetone phosphate (or glycerone phosphate) from glycolysis is used by the cytosolic enzyme glycerol-3-phosphate dehydrogenase [NAD(+)] to synthesize sn-glycerol 3-phosphate. Second, the mitochondrial outer membrane enzyme glycerol-3-phosphate acyltransferase esterifies an acyl-group to the sn-1 position of sn-glycerol 3-phosphate to form 1-acyl-sn-glycerol 3-phosphate (lysophosphatidic acid or LPA). Third, the enzyme 1-acyl-sn-glycerol-3-phosphate acyltransferase converts LPA into phosphatidic acid (PA or 1,2-diacyl-sn-glycerol 3-phosphate) by esterifying an acyl-group to the sn-2 position of the glycerol backbone. PA is then transferred to the inner mitochondrial membrane to continue cardiolipin synthesis. Fourth, magnesium-dependent phosphatidate cytidylyltransferase catalyzes the conversion of PA into CDP-diacylglycerol. Fifth, CDP-diacylglycerol--glycerol-3-phosphate 3-phosphatidyltransferase synthesizes phosphatidylglycerophosphate (PGP). Sixth, phosphatidylglycerophosphatase and protein-tyrosine phosphatase dephosphorylates PGP to form phosphatidylglycerol (PG). Last, cardiolipin synthase catalyzes the synthesis of cardiolipin by transferring a phosphatidyl group from a second CDP-diacylglycerol to PG. It requires a divalent metal cation cofactor.

## Steps
1. NADH + Dihydroxyacetone phosphate + Hydrogen Ion => NAD + Glycerol 3-phosphate; catalyst: Glycerol-3-phosphate dehydrogenase [NAD(+)], cytoplasmic (GPD1)
2. Glycerol 3-phosphate + cis-Vaccenoyl-CoA => Coenzyme A + LPA(18:1(11Z)/0:0); catalyst: Glycerol-3-phosphate acyltransferase 1, mitochondrial (GPAM)
3. Palmityl-CoA + LPA(18:1(11Z)/0:0) => Coenzyme A + PA(18:1(11Z)/16:0); catalyst: 1-acyl-sn-glycerol-3-phosphate acyltransferase epsilon (AGPAT5)
4. Cytidine triphosphate + PA(18:1(11Z)/16:0) => CDP-DG(18:1(11Z)/16:0) + Pyrophosphate; catalyst: Phosphatidate cytidylyltransferase 2 (CDS2); EC 2.7.7.41
5. CDP-DG(18:1(11Z)/16:0) + Glycerol 3-phosphate => Cytidine monophosphate + PGP(18:1(11Z)/16:0); catalyst: CDP-diacylglycerol--glycerol-3-phosphate 3-phosphatidyltransferase, mitochondrial (PGS1); EC 2.7.8.5
6. Water + PGP(18:1(11Z)/16:0) => PG(18:1(11Z)/16:0) + Phosphate; catalyst: Phosphatidylglycerophosphatase and protein-tyrosine phosphatase 1 (PTPMT1)
7. PG(18:1(11Z)/16:0) + CDP-DG(22:5(4Z,7Z,10Z,13Z,16Z)/22:5(4Z,7Z,10Z,13Z,16Z)) => Cytidine monophosphate + CL(18:1(11Z)/16:0/22:5(4Z,7Z,10Z,13Z,16Z)/22:5(4Z,7Z,10Z,13Z,16Z)); catalyst: Cardiolipin synthase (CRLS1)

## Linked pathways
Glycolysis via Dihydroxyacetone phosphate

## Proteins
Phosphatidate cytidylyltransferase 2 (CDS2, O95674); Cardiolipin synthase (CRLS1, Q9UJA2); CDP-diacylglycerol--glycerol-3-phosphate 3-phosphatidyltransferase, mitochondrial (PGS1, Q32NB8); Glycerol-3-phosphate acyltransferase 1, mitochondrial (GPAM, Q9HCL2); Glycerol-3-phosphate dehydrogenase [NAD(+)], cytoplasmic (GPD1, P21695); Phosphatidylglycerophosphatase and protein-tyrosine phosphatase 1 (PTPMT1, Q8WUK0); 1-acyl-sn-glycerol-3-phosphate acyltransferase epsilon (AGPAT5, Q9NUQ2)

## Metabolites
CDP-DG(18:1(11Z)/16:0); CDP-DG(22:5(4Z,7Z,10Z,13Z,16Z)/22:5(4Z,7Z,10Z,13Z,16Z)); CL(18:1(11Z)/16:0/22:5(4Z,7Z,10Z,13Z,16Z)/22:5(4Z,7Z,10Z,13Z,16Z)); Coenzyme A; Cytidine monophosphate; Cytidine triphosphate; Dihydroxyacetone phosphate; Glycerol 3-phosphate; Hydrogen Ion; LPA(18:1(11Z)/0:0); NAD; NADH; PA(18:1(11Z)/16:0); PG(18:1(11Z)/16:0); PGP(18:1(11Z)/16:0); Palmityl-CoA; Phosphate; Pyrophosphate; Water; cis-Vaccenoyl-CoA

## References
PMID 16678169, PMID 21173190, PMID 22409430, PMID 18238778, PMID 16460752, PMID 24549054, PMID 7772607, PMID 14702039, PMID 17974005